m9-EX_sbt__D_e10.0-EX_arg__L_e10.0Context_Model (extrevaro/e-merlin): Methylglyoxal Metabolism
Organism: Escherichia coli str. K-12 substr. MG1655
3 reactions and 6 genes.
The model file names no subsystems; reactions are grouped by the subsystem or pathway that their identifiers have in BiGG, VMH, KEGG or MetaCyc, so a group may be only a fragment of its pathway.

- Dihydroxyacetone phosphate -> Methylglyoxal + Phosphate in the cytosol. Methylglyoxal synthase (EC 4.2.3.3), encoded by mgsA [b0963].
- H+ + Methylglyoxal + NADPH -> Acetol cytosol + NADP+ in the cytosol. Aldose reductase (methylglyoxal) (EC 1.1.1, 1.1.1.-), encoded by dkgB [b0207] or yeaE [b1781] or gpr [b3001] or dkgA [b3012].
- H+ + Methylglyoxal + NADH -> D-Lactaldehyde + NAD+ in the cytosol. D-Lactaldehyde:NAD+ 1-oxidoreductase (EC 1.1.1.78, 1.1.1.79), encoded by gldA [b3945].